One subsystem of GCA_002222615.2 (dienerlab/2026_strain_course), a genome-scale metabolic model of an organism or community that the file does not name: 7 reactions and 2 genes.

1. L-Aspartate:2-oxoglutarate aminotransferase, EC 2.6.1.1, 2.6.1.57, 2.6.1.27
   2-Oxoglutarate + L-Aspartate <-> L-Glutamate + Oxaloacetate  (cytosol)
   Genes: CP022412_2_170 or CP022412_2_2498
   KEGG R00355; MetaNetX MNXR96079

2. L-Phenylalanine:2-oxoglutarate aminotransferase, EC 2.6.1.1, 2.6.1.57, 2.6.1.27
   2-Oxoglutarate + L-Phenylalanine <-> L-Glutamate + Phenylpyruvate  (cytosol)
   Genes: CP022412_2_170 or CP022412_2_2498
   MetaNetX MNXR102631

3. L-Tyrosine:2-oxoglutarate aminotransferase, EC 2.6.1.1, 2.6.1.57, 2.6.1.27
   2-Oxoglutarate + L-Tyrosine <-> L-Glutamate + p-hydroxyphenylpyruvate  (cytosol)
   Genes: CP022412_2_170 or CP022412_2_2498
   KEGG R00734; MetaNetX MNXR105000

4. L-Cysteine:2-oxoglutarate aminotransferase, EC 2.6.1.1, 2.6.1.57, 2.6.1.27
   2-Oxoglutarate + L-Cysteine <-> L-Glutamate + Mercaptopyruvate  (cytosol)
   Genes: CP022412_2_170 or CP022412_2_2498
   KEGG R00895, R00896; MetaNetX MNXR96990

5. L-Cysteate:2-oxoglutarate aminotransferase, EC 2.6.1.1, 2.6.1.57, 2.6.1.27
   2-Oxoglutarate + L-Cysteate <-> L-Glutamate + 3-Sulfopyruvate  (cytosol)
   Genes: CP022412_2_170 or CP022412_2_2498
   KEGG R02433; MetaNetX MNXR95161

6. 3-Sulfino-L-alanine:2-oxoglutarate aminotransferase, EC 2.6.1.1, 2.6.1.57, 2.6.1.27
   2-Oxoglutarate + 3-Sulfinoalanine <-> L-Glutamate + 3-Sulfinopyruvate  (cytosol)
   Genes: CP022412_2_170 or CP022412_2_2498
   KEGG R02619; MetaNetX MNXR107620

7. L-erythro-4-Hydroxyglutamate:2-oxoglutarate aminotransferase, EC 2.6.1.1, 2.6.1.57, 2.6.1.27
   2-Oxoglutarate + (2S,4R)-2-amino-4-hydroxypentanedioate <-> L-Glutamate + (2R)-2-hydroxy-4-oxopentanedioate  (cytosol)
   Genes: CP022412_2_170 or CP022412_2_2498

Genes: CP022412_2_170, CP022412_2_2498

Subsystem: L-aspartate degradation I